Generated by homology with MetaCyc database (JunGeng/Microbiota-D3): thiamine salvage IV (yeast)
Organism: Lachnospiraceae bacterium 1 4 56FAA
3 reactions and 1 gene.

reaction | equation | compartment | EC | gene rule | PMID
HMP kinase;4-amino-2-methyl-5-hydroxymethylpyrimidine kinase;hydroxymethylpyrimidine (HMP) kinase | ATP + 4-amino-2-methyl-5-pyrimidinemethanol => ADP + 4-amino-2-methyl-5-(phosphooxymethyl)pyrimidine + H+ | system | 2.7.1.49 | WP_009267457.1 | -
4-amino-2-methyl-5-phosphomethylpyrimidine kinase;HMP-P kinase;4-amino-2-methyl-5-hydroxymethylpyrimidine phosphate kinase;hydroxymethylpyrimidine phosphate (HMP-P) kinase | 4-amino-2-methyl-5-(phosphooxymethyl)pyrimidine + ATP => ADP + 4-amino-2-methyl-5-(diphosphooxymethyl)pyrimidine | system | 2.7.4.7 | WP_009267457.1 | -
TMP diphosphorylase;thiamine-phosphate diphosphorylase;thiamine monophosphate pyrophosphorylase;thiamine phosphate synthase | 4-amino-2-methyl-5-(diphosphooxymethyl)pyrimidine + H+ + 4-methyl-5-(2-phosphooxyethyl)thiazole => diphosphate + thiamine phosphate | system | 2.5.1.3 | WP_009267457.1 | -